Metabolic pathways - Sorex fumeus (smoky shrew) (part 4 of 14)
KEGG pathway sfum01100
Organism: Sorex fumeus (smoky shrew) (Eukaryotes > Animals > Mammals > Eulipotyphla)
Genes are placed on KEGG's reference pathway by orthology. The organism may not use every step.

CMP-Neu5Ac/Neu5Gc biosynthesis, animals, UDP-GlcNAc => CMP-Neu5Ac => CMP-Neu5Gc (module M00955, complete in this genome)
(4) N-Acetylneuraminate 9-phosphate <=> N-Acetylneuraminate. N-Acetylneuraminate 9-phosphate + H2O <=> N-Acetylneuraminate + Orthophosphate (R01805, EC 3.1.3.29). Catalysed by N-acylneuraminate-9-phosphatase: NANP (130045405).
(5) N-Acetylneuraminate <=> CMP-N-acetylneuraminate. CTP + N-Acetylneuraminate <=> Diphosphate + CMP-N-acetylneuraminate (R01117, EC 2.7.7.43). Catalysed by N-acylneuraminate/3-deoxy-D-glycero-D-galacto-nononate cytidylyltransferase: CMAS (130042416).
(6) CMP-N-acetylneuraminate <=> CMP-N-glycoloylneuraminate. CMP-N-acetylneuraminate + 2 Ferrocytochrome b5 + Oxygen + 2 H+ <=> CMP-N-glycoloylneuraminate + 2 Ferricytochrome b5 + H2O (R01115, EC 1.14.18.2). Catalysed by CMP-N-acetylneuraminate monooxygenase: 130040355.

C19-Steroid hormone biosynthesis, pregnenolone => testosterone => dihydrotestosterone (module M00976, complete in this genome)
(1) Pregnenolone <=> 17alpha-Hydroxypregnenolone. Reaction R03783 (130029832), as in step 1 of module M00110.
(2) 17alpha-Hydroxypregnenolone <=> Dehydroepiandrosterone. Reaction R08517 (130029832), as in step 2 of module M00110.
(3) Dehydroepiandrosterone <=> Androstenedione. Reaction R01837 (130033045), as in step 3 of module M00110.
(4) Androstenedione <=> Testosterone. Testosterone + NAD+ <=> Androstenedione + NADH + H+ (R01836, EC 1.1.1.239, 1.1.1.51). Catalysed by aldo-keto reductase family 1 member C3: 130024001, 130024071, 130024072, 130024073, 130024074; 17beta-estradiol 17-dehydrogenase / 3alpha(17beta)-hydroxysteroid dehydrogenase (NAD+): HSD17B2 (130044322); 17beta-estradiol 17-dehydrogenase / 3alpha(17beta)-hydroxysteroid dehydrogenase (NAD+) / 3-oxoacyl-[acyl-carrier protein] reductase alpha subunit: HSD17B8 (130040391). Alternatively: Testosterone + NADP+ <=> Androstenedione + NADPH + H+ (R01838, EC 1.1.1.51, 1.1.1.64). Catalysed by aldo-keto reductase family 1 member C3: 130024001, 130024071, 130024072, 130024073, 130024074; testosterone 17beta-dehydrogenase (NADP+): HSD17B3 (130034988).
(5) Testosterone <=> Dihydrotestosterone. Dihydrotestosterone + NADP+ <=> Testosterone + NADPH + H+ (R02497, EC 1.3.1.22). Catalysed by 3-oxo-5-alpha-steroid 4-dehydrogenase 1: SRD5A1 (130018392); 3-oxo-5-alpha-steroid 4-dehydrogenase 2: SRD5A2 (130036678); 3-oxo-5-alpha-steroid 4-dehydrogenase 3 / polyprenol reductase: SRD5A3 (130020802).

C21-Steroid hormone biosynthesis, progesterone => cortisol/cortisone (module M00109, complete in this genome)
(1) Progesterone <=> 17alpha-Hydroxyprogesterone. Progesterone + [Reduced NADPH---hemoprotein reductase] + Oxygen <=> 17alpha-Hydroxyprogesterone + [Oxidized NADPH---hemoprotein reductase] + H2O (R02211, EC 1.14.14.19). Catalysed by steroid 17alpha-monooxygenase / 17alpha-hydroxyprogesterone deacetylase: 130029832.
(2) 17alpha-Hydroxyprogesterone <=> 11-Deoxycortisol. 17alpha-Hydroxyprogesterone + [Reduced NADPH---hemoprotein reductase] + Oxygen <=> 11-Deoxycortisol + [Oxidized NADPH---hemoprotein reductase] + H2O (R03326, EC 1.14.14.16). Catalysed by steroid 21-monooxygenase: 130036036.
(3) 11-Deoxycortisol <=> Cortisol. 11-Deoxycortisol + 2 Reduced ferredoxin + Oxygen + 2 H+ <=> Cortisol + 2 Oxidized ferredoxin + H2O (R02843, EC 1.14.15.4). Catalysed by steroid 11beta-monooxygenase: 130033610.
(4) Cortisol <=> Cortisone. Cortisol + NAD+ <=> Cortisone + NADH + H+ (R02834, EC 1.1.1.-). Catalysed by corticosteroid 11-beta-dehydrogenase isozyme 2: HSD11B2 (130043712). Alternatively: Cortisol + NADP+ <=> Cortisone + NADPH + H+ (R02836, EC 1.1.1.146). Catalysed by corticosteroid 11-beta-dehydrogenase isozyme 1: HSD11B1 (130034023).

Urea cycle (module M00029, complete in this genome)
(1) Ammonia <=> Carbamoyl phosphate. 2 ATP + Ammonia + CO2 + H2O <=> 2 ADP + Orthophosphate + Carbamoyl phosphate (R00149, EC 6.3.4.16). Catalysed by carbamoyl-phosphate synthase (ammonia): CPS1 (130021094).
(2) Carbamoyl phosphate + L-Ornithine <=> L-Citrulline. Carbamoyl phosphate + L-Ornithine <=> Orthophosphate + L-Citrulline (R01398, EC 2.1.3.3). Catalysed by ornithine carbamoyltransferase: OTC (130039334).
(3) L-Citrulline + L-Aspartate <=> N-(L-Arginino)succinate. ATP + L-Citrulline + L-Aspartate <=> AMP + Diphosphate + N-(L-Arginino)succinate (R01954, EC 6.3.4.5). Catalysed by argininosuccinate synthase: ASS1 (130018059).
(4) N-(L-Arginino)succinate <=> L-Arginine + Fumarate. N-(L-Arginino)succinate <=> Fumarate + L-Arginine (R01086, EC 4.3.2.1). Catalysed by argininosuccinate lyase: ASL (130044993).
(5) L-Arginine <=> L-Ornithine + Urea. L-Arginine + H2O <=> L-Ornithine + Urea (R00551, EC 3.5.3.1). Catalysed by arginase: ARG1 (130034669), ARG2 (130041421).

Guanine ribonucleotide biosynthesis, IMP => GDP,GTP (module M00050, complete in this genome)
(1) IMP <=> Xanthosine 5'-phosphate. IMP + NAD+ + H2O <=> Xanthosine 5'-phosphate + NADH + H+ (R01130, EC 1.1.1.205). Catalysed by IMP dehydrogenase: IMPDH1 (130027472), IMPDH2 (130037695).
(2) Xanthosine 5'-phosphate <=> GMP. ATP + Xanthosine 5'-phosphate + Ammonia <=> AMP + Diphosphate + GMP (R01230, EC 6.3.5.2). Catalysed by GMP synthase (glutamine-hydrolysing): GMPS (130023787). Alternatively: ATP + Xanthosine 5'-phosphate + L-Glutamine + H2O <=> AMP + Diphosphate + GMP + L-Glutamate (R01231, EC 6.3.5.2). Catalysed by GMP synthase (glutamine-hydrolysing): GMPS.
(3) GMP <=> GDP. ATP + GMP <=> ADP + GDP (R00332, EC 2.7.4.8). Catalysed by guanylate kinase: GUK1 (130021611).
(4) GDP <=> GTP. ATP + GDP <=> ADP + GTP (R00330, EC 2.7.4.6). Catalysed by nucleoside-diphosphate kinase: NME7, 130035853, 130035854, 130037647, 130037655, NME3; adenylate/nucleoside-diphosphate kinase: AK9.

Pyrimidine ribonucleotide biosynthesis, UMP => UDP/UTP,CDP/CTP (module M00052, complete in this genome)
(1) UMP <=> UDP. ATP + UMP <=> ADP + UDP (R00158, EC 2.7.4.14). Catalysed by UMP-CMP kinase: CMPK1 (130031022); UMP-CMP kinase 2, mitochondrial: CMPK2 (130035686).
(2) UDP <=> UTP. ATP + UDP <=> ADP + UTP (R00156, EC 2.7.4.6). Catalysed by nucleoside-diphosphate kinase: NME7, 130035853, 130035854, 130037647, 130037655, NME3; adenylate/nucleoside-diphosphate kinase: AK9.
(3) UTP <=> CTP. ATP + UTP + Ammonia <=> ADP + Orthophosphate + CTP (R00571, EC 6.3.4.2). Catalysed by CTP synthase: CTPS1 (130031381), CTPS2 (130039390). Alternatively: ATP + UTP + L-Glutamine + H2O <=> ADP + Orthophosphate + CTP + L-Glutamate (R00573, EC 6.3.4.2). Catalysed by CTP synthase: CTPS1, CTPS2.
(4) CTP <=> CDP. ATP + CDP <=> ADP + CTP (R00570, EC 2.7.4.6). Catalysed by nucleoside-diphosphate kinase: NME7, 130035853, 130035854, 130037647, 130037655, NME3; adenylate/nucleoside-diphosphate kinase: AK9.

C1-unit interconversion, eukaryotes (module M00141, complete in this genome)
(1) Tetrahydrofolate <=> 5,10-Methylenetetrahydrofolate. 5,10-Methylenetetrahydrofolate + Glycine + H2O <=> Tetrahydrofolate + L-Serine (R00945, EC 2.1.2.1). Catalysed by glycine hydroxymethyltransferase: SHMT2 (130026898), SHMT1 (130044427).
(2) 5,10-Methylenetetrahydrofolate <=> 5,10-Methenyltetrahydrofolate. 5,10-Methylenetetrahydrofolate + NADP+ <=> 5,10-Methenyltetrahydrofolate + NADPH (R01220, EC 1.5.1.5). Catalysed by methylenetetrahydrofolate dehydrogenase (NADP+) / methenyltetrahydrofolate cyclohydrolase / formyltetrahydrofolate synthetase: MTHFD1 (130041134). Alternatively: 5,10-Methylenetetrahydrofolate + NAD+ <=> 5,10-Methenyltetrahydrofolate + NADH (R01218, EC 1.5.1.15). Catalysed by methylenetetrahydrofolate dehydrogenase(NAD+) / 5,10-methenyltetrahydrofolate cyclohydrolase: MTHFD2L (130020666), MTHFD2 (130032857).
(3) 5,10-Methenyltetrahydrofolate <=> 10-Formyltetrahydrofolate. 5,10-Methenyltetrahydrofolate + H2O <=> 10-Formyltetrahydrofolate + H+ (R01655, EC 3.5.4.9). Catalysed by methylenetetrahydrofolate dehydrogenase (NADP+) / methenyltetrahydrofolate cyclohydrolase / formyltetrahydrofolate synthetase: MTHFD1; methylenetetrahydrofolate dehydrogenase(NAD+) / 5,10-methenyltetrahydrofolate cyclohydrolase: MTHFD2L, MTHFD2.
(4) 10-Formyltetrahydrofolate <=> Tetrahydrofolate. Tetrahydrofolate + Formate + ATP <=> ADP + Orthophosphate + 10-Formyltetrahydrofolate (R00943, EC 6.3.4.3). Catalysed by methylenetetrahydrofolate dehydrogenase (NADP+) / methenyltetrahydrofolate cyclohydrolase / formyltetrahydrofolate synthetase: MTHFD1; monofunctional C1-tetrahydrofolate synthase, mitochondrial: MTHFD1L (130034468).

Catecholamine biosynthesis, tyrosine => dopamine => noradrenaline => adrenaline (module M00042, complete in this genome)
(1) L-Tyrosine <=> 3,4-Dihydroxy-L-phenylalanine. L-Tyrosine + Oxygen <=> 3,4-Dihydroxy-L-phenylalanine + H2O (R00731, EC 1.14.18.1). Catalysed by tyrosinase: TYR (130024050). Alternatively: Tetrahydrobiopterin + L-Tyrosine + Oxygen <=> 3,4-Dihydroxy-L-phenylalanine + Dihydrobiopterin + H2O (R01815, EC 1.14.16.2). Catalysed by tyrosine 3-monooxygenase: TH (130039856).
(2) 3,4-Dihydroxy-L-phenylalanine <=> Dopamine. 3,4-Dihydroxy-L-phenylalanine <=> Dopamine + CO2 (R02080, EC 4.1.1.28). Catalysed by aromatic-L-amino-acid/L-tryptophan decarboxylase: DDC (130045226).
(3) Dopamine <=> L-Noradrenaline. Dopamine + 2 Ascorbate + Oxygen <=> L-Noradrenaline + 2 Monodehydroascorbate + H2O (R02535, EC 1.14.17.1). Catalysed by dopamine beta-monooxygenase: DBH (130040674).
(4) L-Noradrenaline <=> L-Adrenaline. S-Adenosyl-L-methionine + L-Noradrenaline <=> S-Adenosyl-L-homocysteine + L-Adrenaline (R02533, EC 2.1.1.28). Catalysed by phenylethanolamine N-methyltransferase: PNMT (130035989).

Coenzyme A biosynthesis, pantothenate => CoA (module M00120, complete in this genome)
(1) Pantothenate <=> D-4'-Phosphopantothenate. ATP + Pantothenate <=> ADP + D-4'-Phosphopantothenate (R03018, EC 2.7.1.33). Catalysed by type II pantothenate kinase: PANK3 (130017288), PANK1 (130029938), PANK2 (130030583).
(2) D-4'-Phosphopantothenate <=> (R)-4'-Phosphopantothenoyl-L-cysteine. ATP + D-4'-Phosphopantothenate + L-Cysteine <=> AMP + Diphosphate + (R)-4'-Phosphopantothenoyl-L-cysteine (R04230, EC 6.3.2.51). Catalysed by phosphopantothenate---cysteine ligase (ATP): PPCS (130031732).
(3) (R)-4'-Phosphopantothenoyl-L-cysteine <=> Pantetheine 4'-phosphate. (R)-4'-Phosphopantothenoyl-L-cysteine <=> Pantetheine 4'-phosphate + CO2 (R03269, EC 4.1.1.36). Catalysed by phosphopantothenoylcysteine decarboxylase: PPCDC (130036860).
(4) Pantetheine 4'-phosphate <=> Dephospho-CoA. ATP + Pantetheine 4'-phosphate <=> Diphosphate + Dephospho-CoA (R03035, EC 2.7.7.3). Catalysed by phosphopantetheine adenylyltransferase / dephospho-CoA kinase: COASY (130035371).
(5) Dephospho-CoA <=> CoA. ATP + Dephospho-CoA <=> ADP + CoA (R00130, EC 2.7.1.24). Catalysed by phosphopantetheine adenylyltransferase / dephospho-CoA kinase: COASY.

Sphingosine biosynthesis (module M00099, complete in this genome)
(1) Palmitoyl-CoA <=> 3-Dehydrosphinganine. Palmitoyl-CoA + L-Serine <=> 3-Dehydrosphinganine + CoA + CO2 (R01281, EC 2.3.1.50). Catalysed by serine palmitoyltransferase: SPTLC3 (130030624), SPTLC1 (130035234), SPTLC2 (130041897).
(2) 3-Dehydrosphinganine <=> Sphinganine. Sphinganine + NADP+ <=> 3-Dehydrosphinganine + NADPH + H+ (R02978, EC 1.1.1.102). Catalysed by 3-dehydrosphinganine reductase: KDSR (130016290).
(3) Sphinganine <=> Dihydroceramide. Acyl-CoA + Sphinganine <=> CoA + Dihydroceramide (R06517, EC 2.3.1.291, 2.3.1.297, 2.3.1.298, 2.3.1.299). Catalysed by sphingoid base N-stearoyltransferase: CERS1 (130028519); sphingoid base N-palmitoyltransferase: CERS6 (130019671), CERS5 (130029171); very-long-chain ceramide synthase: CERS2 (130019413), CERS4 (130022421); very-long-chain ceramide synthase / ultra-long-chain ceramide synthase: CERS3 (130032842).
(4) Dihydroceramide <=> N-Acylsphingosine. Dihydroceramide + 2 Ferrocytochrome b5 + Oxygen + 2 H+ <=> N-Acylsphingosine + 2 Ferricytochrome b5 + 2 H2O (R06519, EC 1.14.19.17). Catalysed by sphingolipid 4-desaturase/C4-monooxygenase: DEGS2 (130023111), DEGS1 (130040453).
(5) N-Acylsphingosine <=> Sphingosine. N-Acylsphingosine + H2O <=> Fatty acid + Sphingosine (R01494, EC 3.5.1.23). Catalysed by alkaline ceramidase: ACER1 (130016532), ACER2 (130026514); acid ceramidase: ASAH1 (130023499); neutral ceramidase: ASAH2 (130029623).

N-glycan precursor trimming (module M00073, complete in this genome)
(1) (Glc)3 (GlcNAc)2 (Man)9 (Asn)1 <=> (Glc)2 (GlcNAc)2 (Man)9 (Asn)1. H2O + G00009 <=> beta-D-Glucose + G00171 (R05979, EC 3.2.1.106). Catalysed by mannosyl-oligosaccharide glucosidase: MOGS (130024618).
(2) (Glc)2 (GlcNAc)2 (Man)9 (Asn)1 <=> (Glc)1 (GlcNAc)2 (Man)9 (Asn)1. H2O + G00171 <=> D-Glucose + G00010 (R05980, EC 3.2.1.207). Catalysed by mannosyl-oligosaccharide alpha-1,3-glucosidase: GANAB (130040045).
(3) (Glc)1 (GlcNAc)2 (Man)9 (Asn)1 <=> (GlcNAc)2 (Man)9 (Asn)1. H2O + G00010 <=> D-Glucose + G00011 (R05981, EC 3.2.1.207). Catalysed by mannosyl-oligosaccharide alpha-1,3-glucosidase: GANAB.
(4) (GlcNAc)2 (Man)9 (Asn)1 <=> (GlcNAc)2 (Man)8 (Asn)1. H2O + G00011 <=> D-Mannose + G10694 (R06722, EC 3.2.1.209). Catalysed by endoplasmic reticulum Man9GlcNAc2 1,2-alpha-mannosidase: MAN1B1 (130040875).
(5) (GlcNAc)2 (Man)8 (Asn)1 <=> (GlcNAc)2 (Man)5 (Asn)1. G10694 + 3 H2O <=> G00012 + 3 D-Mannose (R12479, EC 3.2.1.113). Catalysed by mannosyl-oligosaccharide alpha-1,2-mannosidase: MAN1A2 (130015759), MAN1C1 (130031782), MAN1A1 (130033402).

Keratan sulfate degradation (module M00079, complete in this genome)
(1) Keratan sulfate <=> (Gal)2 (GlcNAc)2 (S)3. Reaction R07805. No gene is listed for this step.
(2) (Gal)2 (GlcNAc)2 (S)3 <=> (Gal)2 (GlcNAc)2 (S)2. G01945 + H2O <=> G01977 + Sulfate (R07806, EC 3.1.6.4). Catalysed by N-acetylgalactosamine-6-sulfatase: GALNS (130043332).
(3) (Gal)2 (GlcNAc)2 (S)2 <=> (Gal)1 (GlcNAc)2 (S)2. G01977 + H2O <=> G13073 + D-Galactose (R07807, EC 3.2.1.23). Catalysed by beta-galactosidase: GLB1 (130037534).
(4) (Gal)1 (GlcNAc)2 (S)2 <=> (Gal)1 (GlcNAc)2 (S)1. G13073 + H2O <=> G13074 + Sulfate (R07808, EC 3.1.6.14). Catalysed by N-acetylglucosamine-6-sulfatase: GNS.
(5) (Gal)1 (GlcNAc)2 (S)1 <=> (Gal)1 (GlcNAc)1 (S)1. G13074 + H2O <=> G01391 + N-Acetyl-D-glucosamine (R07809, EC 3.2.1.52). Catalysed by hexosaminidase: 130021695, 130021708, HEXA (130036891).
* Alternative to steps 4-5: (Gal)1 (GlcNAc)2 (S)2 <=> (Gal)1 (GlcNAc)1 (S)1. G13073 + H2O <=> G01391 + N-Acetyl-D-glucosamine 6-sulfate (R07810, EC 3.2.1.52). Catalysed by hexosaminidase: 130021695, 130021708, HEXA.

Molybdenum cofactor biosynthesis, GTP => molybdenum cofactor (module M00880, complete in this genome)
(1) GTP <=> (8S)-3',8-Cyclo-7,8-dihydroguanosine 5'-triphosphate. GTP + S-Adenosyl-L-methionine + Reduced acceptor <=> (8S)-3',8-Cyclo-7,8-dihydroguanosine 5'-triphosphate + 5'-Deoxyadenosine + L-Methionine + Acceptor (R09394, EC 4.1.99.22). Catalysed by GTP 3',8-cyclase / cyclic pyranopterin monophosphate synthase: MOCS1 (130044723).
(2) (8S)-3',8-Cyclo-7,8-dihydroguanosine 5'-triphosphate <=> Precursor Z. (8S)-3',8-Cyclo-7,8-dihydroguanosine 5'-triphosphate + H2O <=> Precursor Z + Diphosphate (R11372, EC 4.6.1.17). Catalysed by GTP 3',8-cyclase / cyclic pyranopterin monophosphate synthase: MOCS1.
(3) Precursor Z <=> Molybdopterin. Precursor Z + 2 Thiocarboxy-[sulfur-carrier protein] <=> Molybdopterin + 2 Sulfur-carrier protein (R09395, EC 2.8.1.12). Catalysed by molybdopterin synthase catalytic subunit: MOCS2 (130021400).
(4) Molybdopterin <=> Adenylated molybdopterin. ATP + Molybdopterin <=> Diphosphate + Adenylated molybdopterin (R09726, EC 2.7.7.75). Catalysed by gephyrin: GPHN (130041322).
(5) Adenylated molybdopterin <=> Molybdoenzyme molybdenum cofactor. Adenylated molybdopterin + Molybdate <=> Molybdoenzyme molybdenum cofactor + AMP + H2O (R09735, EC 2.10.1.1). Catalysed by gephyrin: GPHN.

Guanine ribonucleotide degradation, GMP => Urate (module M00959, complete in this genome)
(1) GMP <=> Guanosine. GMP + H2O <=> Guanosine + Orthophosphate (R01227, EC 3.1.3.5). Catalysed by 5'-nucleotidase: NT5C2, NT5C1A, NT5C1B, NT5M, NT5C; 5'-nucleotidase: NT5E.
(2) Guanosine <=> Guanine. Guanosine + Orthophosphate <=> Guanine + alpha-D-Ribose 1-phosphate (R02147, EC 2.4.2.1). Catalysed by purine-nucleoside phosphorylase: PNP; purine-nucleoside/S-methyl-5'-thioadenosine phosphorylase / adenosine deaminase: LACC1.
(3) Guanine <=> Xanthine. Guanine + H2O <=> Xanthine + Ammonia (R01676, EC 3.5.4.3). Catalysed by guanine deaminase: GDA (130028034).
(4) Xanthine <=> Urate. Reaction R02103 (XDH), as in step 7 of module M00958. Alternatively: Reaction R02107 (XDH), as in step 7 of module M00958.

Thyroid hormone biosynthesis, tyrosine => triiodothyronine/thyroxine (module M00043, complete in this genome)
(1) L-Tyrosine <=> 3-Iodo-L-tyrosine. Hydroiodic acid + 3-Iodo-L-tyrosine <=> Iodine + L-Tyrosine (R03539, EC 1.11.1.8). Catalysed by thyroid peroxidase: TPO (130034800).
(2) 3-Iodo-L-tyrosine <=> 3,5-Diiodo-L-tyrosine. Hydroiodic acid + 3,5-Diiodo-L-tyrosine <=> 3-Iodo-L-tyrosine + Iodine (R03973, EC 1.11.1.8). Catalysed by thyroid peroxidase: TPO.
(3) 3,5-Diiodo-L-tyrosine <=> Triiodothyronine. 3-Iodo-L-tyrosine + 3,5-Diiodo-L-tyrosine + Hydrogen peroxide <=> Triiodothyronine + Dehydroalanine + 2 H2O (R03953, EC 1.11.1.8). Catalysed by thyroid peroxidase: TPO.
(4) From the product of step 2: 3,5-Diiodo-L-tyrosine <=> Thyroxine. 2 3,5-Diiodo-L-tyrosine + Hydrogen peroxide <=> Thyroxine + Dehydroalanine + 2 H2O (R03208, EC 1.11.1.8). Catalysed by thyroid peroxidase: TPO.

Methionine degradation (module M00035, complete in this genome)
(1) L-Methionine <=> S-Adenosyl-L-methionine. Reaction R00177 (MAT2A, MAT1A, MAT2B), as in step 1 of module M00034.
(2) S-Adenosyl-L-methionine <=> S-Adenosyl-L-homocysteine. S-Adenosyl-L-methionine + DNA cytosine <=> S-Adenosyl-L-homocysteine + 5-Methylcytosine in DNA (R04858, EC 2.1.1.37). Catalysed by DNA (cytosine-5)-methyltransferase 1: DNMT1 (130028980); DNA (cytosine-5)-methyltransferase 3: DNMT3A (130034446).
(3) S-Adenosyl-L-homocysteine <=> L-Homocysteine. S-Adenosyl-L-homocysteine + H2O <=> Adenosine + L-Homocysteine (R00192, EC 3.13.2.1). Catalysed by adenosylhomocysteinase: AHCYL2 (130027366), AHCY (130030588), AHCYL1 (130031746).
(4) L-Serine + L-Homocysteine <=> L-Cystathionine. L-Serine + L-Homocysteine <=> L-Cystathionine + H2O (R01290, EC 4.2.1.22). Catalysed by cystathionine beta-synthase: CBS (130028531).

Adenine ribonucleotide biosynthesis, IMP => ADP,ATP (module M00049, complete in this genome)
(1) IMP <=> N6-(1,2-Dicarboxyethyl)-AMP. GTP + IMP + L-Aspartate <=> GDP + Orthophosphate + N6-(1,2-Dicarboxyethyl)-AMP (R01135, EC 6.3.4.4). Catalysed by adenylosuccinate synthase: ADSS1 (130023235), ADSS2 (130041645).
(2) N6-(1,2-Dicarboxyethyl)-AMP <=> AMP. N6-(1,2-Dicarboxyethyl)-AMP <=> Fumarate + AMP (R01083, EC 4.3.2.2). Catalysed by adenylosuccinate lyase: ADSL.
(3) AMP => ADP. ATP + AMP <=> 2 ADP (R00127, EC 2.7.4.3). Catalysed by adenylate kinase: AK7 (130017575), AK1 (130018004), 130018860, AK4 (130031117), AK2 (130031904), AK5 (130032115), 130040669; adenylate kinase: AK6 (130021788), 130035903; adenylate/nucleoside-diphosphate kinase: AK9. Alternatively: Nucleoside triphosphate + AMP <=> NDP + ADP (R00333, EC 2.7.4.10). Catalysed by nucleoside-triphosphate--adenylate kinase: AK3 (130016220).
(4) ADP <=> ATP. ATP + NDP <=> ADP + Nucleoside triphosphate (R00331, EC 2.7.4.6). Catalysed by nucleoside-diphosphate kinase: NME7, 130035853, 130035854, 130037647, 130037655, NME3; adenylate/nucleoside-diphosphate kinase: AK9.

Inositol phosphate metabolism, PI=> PIP2 => Ins(1,4,5)P3 => Ins(1,3,4,5)P4 (module M00130, complete in this genome)
(1) 1-Phosphatidyl-D-myo-inositol <=> 1-Phosphatidyl-1D-myo-inositol 4-phosphate. ATP + 1-Phosphatidyl-D-myo-inositol <=> ADP + 1-Phosphatidyl-1D-myo-inositol 4-phosphate (R03361, EC 2.7.1.67). Catalysed by phosphatidylinositol 4-kinase A: PI4KA (130029661); phosphatidylinositol 4-kinase type 2: PI4K2A (130029648), PI4K2B (130034006); phosphatidylinositol 4-kinase B: PI4KB (130035317).
(2) 1-Phosphatidyl-1D-myo-inositol 4-phosphate <=> 1-Phosphatidyl-D-myo-inositol 4,5-bisphosphate. ATP + 1-Phosphatidyl-1D-myo-inositol 4-phosphate <=> ADP + 1-Phosphatidyl-D-myo-inositol 4,5-bisphosphate (R03469, EC 2.7.1.68). Catalysed by 1-phosphatidylinositol-4-phosphate 5-kinase: PIP5K1B (130016222), PIP5K1C (130022043), PIP5K1A (130045635).
(3) 1-Phosphatidyl-D-myo-inositol 4,5-bisphosphate <=> D-myo-Inositol 1,4,5-trisphosphate. 1-Phosphatidyl-D-myo-inositol 4,5-bisphosphate + H2O <=> D-myo-Inositol 1,4,5-trisphosphate + 1,2-Diacyl-sn-glycerol (R03435, EC 3.1.4.11). Catalysed by phosphatidylinositol phospholipase C, gamma-1: PLCG1 (130030466); phosphatidylinositol phospholipase C, delta: PLCD4 (130021177), PLCD3 (130035181), PLCD1 (130037554); phosphatidylinositol phospholipase C, beta: PLCB1 (130030026), PLCB4 (130030099), PLCB3 (130039789), PLCB2 (130041441); phosphatidylinositol phospholipase C, gamma-2: PLCG2 (130043787); phosphatidylinositol phospholipase C, epsilon: PLCE1 (130038632); phosphatidylinositol phospholipase C, zeta: PLCZ1 (130042424); phosphatidylinositol phospholipase C, eta: PLCH1 (130023724), PLCH2 (130036561).
(4) D-myo-Inositol 1,4,5-trisphosphate <=> 1D-myo-Inositol 1,3,4,5-tetrakisphosphate. ATP + D-myo-Inositol 1,4,5-trisphosphate <=> ADP + 1D-myo-Inositol 1,3,4,5-tetrakisphosphate (R03433, EC 2.7.1.127). Catalysed by 1D-myo-inositol-triphosphate 3-kinase: ITPKA (130041400), ITPKB (130043501), ITPKC (130044280).

Inositol phosphate metabolism, Ins(1,3,4,5)P4 => Ins(1,3,4)P3 => myo-inositol (module M00131, complete in this genome)
(1) 1D-myo-Inositol 1,3,4,5-tetrakisphosphate <=> 1D-myo-Inositol 1,3,4-trisphosphate. 1D-myo-Inositol 1,3,4,5-tetrakisphosphate + H2O <=> 1D-myo-Inositol 1,3,4-trisphosphate + Orthophosphate (R03430, EC 3.1.3.56). Catalysed by inositol polyphosphate 5-phosphatase INPP5A: INPP5A (130015925); inositol polyphosphate 5-phosphatase INPP5J/K: INPP5J (130025701), INPP5K (130035759).
(2) 1D-myo-Inositol 1,3,4-trisphosphate <=> D-myo-Inositol 3,4-bisphosphate. 1D-myo-Inositol 1,3,4-trisphosphate + H2O <=> D-myo-Inositol 3,4-bisphosphate + Orthophosphate (R03427, EC 3.1.3.57). Catalysed by inositol polyphosphate 1-phosphatase: INPP1 (130021012).
(3) D-myo-Inositol 3,4-bisphosphate <=> 1D-myo-Inositol 3-phosphate. D-myo-Inositol 3,4-bisphosphate + H2O <=> 1D-myo-Inositol 3-phosphate + Orthophosphate (R04372, EC 3.1.3.66). Catalysed by inositol polyphosphate-4-phosphatase: INPP4B (130028218), INPP4A (130035961).
(4) 1D-myo-Inositol 3-phosphate <=> myo-Inositol. 1D-myo-Inositol 3-phosphate + H2O <=> myo-Inositol + Orthophosphate (R01187, EC 3.1.3.25). Catalysed by myo-inositol-1(or 4)-monophosphatase: IMPA1 (130019240), IMPA2 (130045363).

Glycosaminoglycan biosynthesis, linkage tetrasaccharide (module M00057, complete in this genome)
(1) [Protein]-L-serine <=> (Xyl)1 (Ser)1. UDP-D-xylose + [Protein]-L-serine <=> UDP + G00154 (R05925, EC 2.4.2.26). Catalysed by protein xylosyltransferase: XYLT2 (130035166), XYLT1 (130042552).
(2) (Xyl)1 (Ser)1 <=> (Gal)1 (Xyl)1 (Ser)1. UDP-D-galactose + G00154 <=> UDP + G00155 (R05926, EC 2.4.1.133). Catalysed by xylosylprotein 4-beta-galactosyltransferase: B4GALT7 (130024752).
(3) (Gal)1 (Xyl)1 (Ser)1 <=> (Gal)2 (Xyl)1 (Ser)1. UDP-D-galactose + G00155 <=> UDP + G00156 (R05927, EC 2.4.1.134). Catalysed by galactosylxylosylprotein 3-beta-galactosyltransferase: B3GALT6 (130036529).
(4) (Gal)2 (Xyl)1 (Ser)1 <=> (Gal)2 (GlcA)1 (Xyl)1 (Ser)1. UDP-D-glucuronate + G00156 <=> UDP + G00157 (R05928, EC 2.4.1.135). Catalysed by galactosylgalactosylxylosylprotein 3-beta-glucuronosyltransferase 3: B3GAT3 (130040051).

Melatonin biosynthesis, animals, tryptophan => serotonin => melatonin (module M00037, complete in this genome)
(1) L-Tryptophan <=> 5-Hydroxy-L-tryptophan. Tetrahydrobiopterin + L-Tryptophan + Oxygen <=> 5-Hydroxy-L-tryptophan + Dihydrobiopterin + H2O (R01814, EC 1.14.16.4). Catalysed by tryptophan 5-monooxygenase: TPH2 (130038974), TPH1 (130045420).
(2) 5-Hydroxy-L-tryptophan <=> Serotonin. 5-Hydroxy-L-tryptophan <=> Serotonin + CO2 (R02701, EC 4.1.1.28). Catalysed by aromatic-L-amino-acid/L-tryptophan decarboxylase: DDC.
(3) Serotonin <=> N-Acetylserotonin. Acetyl-CoA + Serotonin <=> CoA + N-Acetylserotonin (R02911, EC 2.3.1.87). Catalysed by arylalkylamine N-acetyltransferase: AANAT (130024663).
(4) N-Acetylserotonin <=> Melatonin. S-Adenosyl-L-methionine + N-Acetylserotonin <=> S-Adenosyl-L-homocysteine + Melatonin (R03130, EC 2.1.1.4). Catalysed by acetylserotonin O-methyltransferase: ASMT (130018941).

Histidine degradation, histidine => N-formiminoglutamate => glutamate (module M00045, complete in this genome)
(1) L-Histidine <=> Urocanate. L-Histidine <=> Urocanate + Ammonia (R01168, EC 4.3.1.3). Catalysed by histidine ammonia-lyase: HAL (130026565).
(2) Urocanate <=> 4-Imidazolone-5-propanoate. 4-Imidazolone-5-propanoate <=> Urocanate + H2O (R02914, EC 4.2.1.49). Catalysed by urocanate hydratase: UROC1 (130037830).
(3) 4-Imidazolone-5-propanoate <=> N-Formimino-L-glutamate. 4-Imidazolone-5-propanoate + H2O <=> N-Formimino-L-glutamate (R02288, EC 3.5.2.7). Catalysed by imidazolonepropionase: AMDHD1 (130027482).
(4) N-Formimino-L-glutamate <=> N-Formyl-L-glutamate. Reaction R02286. No gene is listed for this step.
(5) N-Formyl-L-glutamate <=> L-Glutamate. Reaction R00525. No gene is listed for this step.
* Alternative to steps 4-5: N-Formimino-L-glutamate <=> L-Glutamate. 5-Formiminotetrahydrofolate + L-Glutamate <=> Tetrahydrofolate + N-Formimino-L-glutamate (R02287, EC 2.1.2.5). Catalysed by glutamate formiminotransferase / formiminotetrahydrofolate cyclodeaminase: FTCD (130028712).

Glycine cleavage system (module M00621, complete in this genome)
(1) Glycine + Lipoylprotein <=> [Protein]-S8-aminomethyldihydrolipoyllysine + CO2 (R03425, EC 1.4.4.2). Catalysed by glycine cleavage system P protein (glycine dehydrogenase): GLDC (130038729).
(2) [Protein]-S8-aminomethyldihydrolipoyllysine + Tetrahydrofolate <=> Dihydrolipoylprotein + 5,10-Methylenetetrahydrofolate + Ammonia (R04125, EC 2.1.2.10). Catalysed by glycine cleavage system T protein (aminomethyltransferase): AMT (130037245).
(3) Dihydrolipoylprotein <=> Lipoylprotein. Dihydrolipoylprotein + NAD+ <=> Lipoylprotein + NADH + H+ (R03815, EC 1.8.1.4). Catalysed by dihydrolipoyl dehydrogenase: DLD.
(4) From the substrate of step 2: Glycine + Tetrahydrofolate <=> Ammonia + 5,10-Methylenetetrahydrofolate. Glycine + Tetrahydrofolate + NAD+ <=> 5,10-Methylenetetrahydrofolate + Ammonia + CO2 + NADH + H+ (R01221, EC 1.4.1.27). Catalysed by glycine cleavage system P protein (glycine dehydrogenase): GLDC; dihydrolipoyl dehydrogenase: DLD; glycine cleavage system T protein (aminomethyltransferase): AMT; glycine cleavage system H protein: 130037685, GCSH (130044075).

Galactose degradation, Leloir pathway, galactose => alpha-D-glucose-1P (module M00632, complete in this genome)
(1) D-Galactose <=> alpha-D-Galactose (R10619, EC 5.1.3.3). Catalysed by aldose 1-epimerase: GALM (130038788).
(2) alpha-D-Galactose <=> alpha-D-Galactose 1-phosphate. ATP + alpha-D-Galactose <=> ADP + alpha-D-Galactose 1-phosphate (R01092, EC 2.7.1.6). Catalysed by galactokinase: GALK1 (130045367).
(3) alpha-D-Galactose 1-phosphate + UDP-glucose <=> UDP-alpha-D-galactose + D-Glucose 1-phosphate. UDP-glucose + alpha-D-Galactose 1-phosphate <=> D-Glucose 1-phosphate + UDP-alpha-D-galactose (R00955, EC 2.7.7.12). Catalysed by UDPglucose--hexose-1-phosphate uridylyltransferase: GALT (130026445).
(4) UDP-alpha-D-galactose <=> UDP-glucose. UDP-glucose <=> UDP-alpha-D-galactose (R00291, EC 5.1.3.2). Catalysed by UDP-glucose 4-epimerase: GALE (130031815).

Sulfoglycolipids biosynthesis, ceramide/1-alkyl-2-acylglycerol => sulfatide/seminolipid (module M00067, complete in this genome)
(1) N-Acylsphingosine <=> Galactosylceramide. UDP-alpha-D-galactose + N-Acylsphingosine <=> UDP + Galactosylceramide (R01500, EC 2.4.1.47). Catalysed by ceramide galactosyltransferase: UGT8 (130026031).
(2) Galactosylceramide <=> Sulfatide. 3'-Phosphoadenylyl sulfate + Galactosylceramide <=> Adenosine 3',5'-bisphosphate + Sulfatide (R04017, EC 2.8.2.11). Catalysed by galactosylceramide sulfotransferase: GAL3ST1 (130025733).
(3) New starting compound: 1-Alkyl-2-acylglycerol <=> Galactosyl-1-alkyl-2-acylglycerol. 1-Alkyl-2-acylglycerol + UDP-alpha-D-galactose <=> Galactosyl-1-alkyl-2-acylglycerol + UDP (R10804, EC 2.4.1.47). Catalysed by ceramide galactosyltransferase: UGT8.
(4) Galactosyl-1-alkyl-2-acylglycerol <=> Seminolipid. 3'-Phosphoadenylyl sulfate + Galactosyl-1-alkyl-2-acylglycerol <=> Adenosine 3',5'-bisphosphate + Seminolipid (R10805, EC 2.8.2.11). Catalysed by galactosylceramide sulfotransferase: GAL3ST1.

Dermatan sulfate degradation (module M00076, complete in this genome)
(1) Dermatan sulfate <=> (GalNAc)2 (GlcA)1 (LIdoA)1 (S)3. Reaction R07820. No gene is listed for this step.
(2) (GalNAc)2 (GlcA)1 (LIdoA)1 (S)3 <=> (GalNAc)2 (GlcA)1 (LIdoA)1 (S)2. G13041 + H2O <=> G13042 + Sulfate (R07821, EC 3.1.6.13). Catalysed by iduronate 2-sulfatase: 130031708, IDS.
(3) (GalNAc)2 (GlcA)1 (LIdoA)1 (S)2 <=> (GalNAc)2 (GlcA)1 (S)2. G13042 + H2O <=> G12336 + L-Iduronic acid (R07822, EC 3.2.1.76). Catalysed by L-iduronidase: IDUA.
(4) (GalNAc)2 (GlcA)1 (S)2 <=> (GalNAc)2 (GlcA)1 (S)1. G12336 + H2O <=> G13043 + Sulfate (R07823, EC 3.1.6.12). Catalysed by arylsulfatase B: ARSB (130021700).
(5) (GalNAc)2 (GlcA)1 (S)1 <=> DWA-2. G13043 + H2O <=> DWA-2 + N-Acetylgalactosamine (R07824, EC 3.2.1.35). Catalysed by hyaluronoglucosaminidase: 130027602, 130027603, HYAL4 (130027605), 130027606, 130027608, 130027609, 130027610, 130027611, 130027612, 130027615, 130027618, 130027619, 130027620, 130027621, 130027622, 130027624, 130027625, 130027626, 130027627, 130027629, 130027630, 130027633, 130027634, 130027635, 130027636, 130027637, 130027638, 130027639, HYAL2 (130037275), HYAL1 (130037277), HYAL3 (130037278).

Fatty acid biosynthesis, initiation (module M00082, complete in this genome)
(1) Acetyl-CoA <=> Malonyl-CoA. ATP + Acetyl-CoA + HCO3- <=> ADP + Orthophosphate + Malonyl-CoA (R00742, EC 6.4.1.2). Catalysed by acetyl-CoA carboxylase / biotin carboxylase 2: ACACB (130023924); acetyl-CoA carboxylase / biotin carboxylase 1: ACACA (130036129).
(2) Malonyl-CoA <=> Malonyl-[acyl-carrier protein]. Malonyl-CoA + Acyl-carrier protein <=> CoA + Malonyl-[acyl-carrier protein] (R01626, EC 2.3.1.39, 2.3.1.85). Catalysed by [acyl-carrier-protein] S-malonyltransferase: MCAT (130044863); fatty acid synthase, animal type: FASN.
(3) From the substrate of step 1: Acetyl-CoA <=> Acetyl-[acyl-carrier protein]. Acetyl-CoA + Acyl-carrier protein <=> CoA + Acetyl-[acyl-carrier protein] (R01624, EC 2.3.1.85). Catalysed by fatty acid synthase, animal type: FASN.
(4) Acetyl-[acyl-carrier protein] + Malonyl-[acyl-carrier protein] <=> Acetoacetyl-[acp]. Reaction R04355 (FASN, OXSM), as in step 1 of module M00083.

Triacylglycerol biosynthesis (module M00089, complete in this genome)
(1) sn-Glycerol 3-phosphate <=> 1-Acyl-sn-glycerol 3-phosphate. sn-Glycerol 3-phosphate + Acyl-CoA <=> 1-Acyl-sn-glycerol 3-phosphate + CoA (R00851, EC 2.3.1.15). Catalysed by glycerol-3-phosphate O-acyltransferase 1/2: GPAM (130029579), GPAT2 (130031360); glycerol-3-phosphate O-acyltransferase 3/4: GPAT3 (130020658), GPAT4 (130026108).
(2) 1-Acyl-sn-glycerol 3-phosphate <=> Phosphatidate. Phosphatidate + CoA <=> 1-Acyl-sn-glycerol 3-phosphate + Acyl-CoA (R02241, EC 2.3.1.51). Catalysed by lysophosphatidate acyltransferase: AGPAT1 (130035661), AGPAT2 (130040786); lysocardiolipin and lysophospholipid acyltransferase: LCLAT1 (130034590); lysophospholipid acyltransferase 1/2: MBOAT2 (130032580), MBOAT1 (130040445); lysophosphatidic acid acyltransferase / lysophosphatidylinositol acyltransferase: AGPAT3 (130028534), AGPAT4 (130034798); lysophosphatidiate acyltransferase: AGPAT5 (130023533).
(3) Phosphatidate <=> 1,2-Diacyl-sn-glycerol. Phosphatidate + H2O <=> 1,2-Diacyl-sn-glycerol + Orthophosphate (R02239, EC 3.1.3.4). Catalysed by phospholipid phosphatase: 130019922, PLPP1 (130021323), PLPP2 (130022126), PLPP3 (130031056); phosphatidate phosphatase LPIN: LPIN3 (130030410), LPIN1 (130036603), LPIN2 (130045220).
(4) 1,2-Diacyl-sn-glycerol <=> Triacylglycerol. Triacylglycerol + CoA <=> 1,2-Diacyl-sn-glycerol + Acyl-CoA (R02251, EC 2.3.1.20). Catalysed by diacylglycerol O-acyltransferase 1: DGAT1 (130033521); diacylglycerol O-acyltransferase 2: DGAT2 (130025107); 2-acylglycerol O-acyltransferase 3: MOGAT3 (130017547).

UDP-GlcNAc biosynthesis, eukaryotes, Fru-6P => UDP-GlcNAc (module M00892, complete in this genome)
(1) D-Fructose 6-phosphate <=> D-Glucosamine 6-phosphate. L-Glutamine + D-Fructose 6-phosphate <=> L-Glutamate + D-Glucosamine 6-phosphate (R00768, EC 2.6.1.16). Catalysed by glutamine---fructose-6-phosphate transaminase (isomerizing): GFPT2 (130024793), GFPT1 (130032099).
